One subsystem of AGORA2 Enterococcus faecium UAA1022, a genome-scale metabolic model of Enterococcus faecium UAA1022, version 2.01: 6 reactions.

1. Cobinamide adenyltransferase, EC 2.5.1.17
   ATP + Cobinamide + proton <-> Adenosyl cobinamide + triphosphate(5-)  (cytosol)

2. Adenosyl cobinamide kinase, EC 2.7.1.156
   Adenosyl cobinamide + ATP -> Adenosyl cobinamide phosphate + ADP + proton  (cytosol)

3. Adenosyl cobinamide phosphate guanyltransferase, EC 2.7.1.156
   Adenosyl cobinamide phosphate + GTP + proton -> Adenosine-GDP-cobinamide + Diphosphate  (cytosol)

4. Adenosylcobalamin 5-phosphate synthase, EC 3.1.3.73
   Adenosine-GDP-cobinamide + N1-(alpha-D-ribosyl)-5,6-dimethylbenzimidazole -> Adenosylcobalamin + GMP + proton  (cytosol)

5. Oxygen Independent coproporphyrinogen-III oxidase, EC 1.3.99.22
   2 S-Adenosyl-L-methionine + Coproporphyrinogen III -> 2 Carbon dioxide + 2 5-Deoxyadenosine + 2 L-methionine + Protoporphyrinogen IX  (cytosol)

6. alpha-ribazole 5-phosphate phosphatase, EC 3.1.3.-
   N1-(5-Phospho-alpha-D-ribosyl)-5,6-dimethylbenzimidazole + Water -> hydrogenphosphate + N1-(alpha-D-ribosyl)-5,6-dimethylbenzimidazole  (cytosol)

Subsystem: Vitamin B12 metabolism